# Cardiolipin Biosynthesis CL(10:0/a-17:0/20:0/20:0) (SMP0179940, PW181632)

Organism: Homo sapiens
Category: Metabolic

## Summary
Cardiolipin (CL) is an important component of the inner mitochondrial membrane where it constitutes about 20% of the total lipid composition. It is essential for the optimal function of numerous enzymes that are involved in mitochondrial energy metabolism (Wikipedia). Cardiolipin biosynthesis occurs mainly in the mitochondria, but there also exists an alternative synthesis route for CDP-diacylglycerol that takes place in the endoplasmic reticulum. This second route may supplement this pathway. All membrane-localized enzymes are coloured dark green in the image. First, dihydroxyacetone phosphate (or glycerone phosphate) from glycolysis is used by the cytosolic enzyme glycerol-3-phosphate dehydrogenase [NAD(+)] to synthesize sn-glycerol 3-phosphate. Second, the mitochondrial outer membrane enzyme glycerol-3-phosphate acyltransferase esterifies an acyl-group to the sn-1 position of sn-glycerol 3-phosphate to form 1-acyl-sn-glycerol 3-phosphate (lysophosphatidic acid or LPA). Third, the enzyme 1-acyl-sn-glycerol-3-phosphate acyltransferase converts LPA into phosphatidic acid (PA or 1,2-diacyl-sn-glycerol 3-phosphate) by esterifying an acyl-group to the sn-2 position of the glycerol backbone. PA is then transferred to the inner mitochondrial membrane to continue cardiolipin synthesis. Fourth, magnesium-dependent phosphatidate cytidylyltransferase catalyzes the conversion of PA into CDP-diacylglycerol. Fifth, CDP-diacylglycerol--glycerol-3-phosphate 3-phosphatidyltransferase synthesizes phosphatidylglycerophosphate (PGP). Sixth, phosphatidylglycerophosphatase and protein-tyrosine phosphatase dephosphorylates PGP to form phosphatidylglycerol (PG). Last, cardiolipin synthase catalyzes the synthesis of cardiolipin by transferring a phosphatidyl group from a second CDP-diacylglycerol to PG. It requires a divalent metal cation cofactor.

## Reactions among these elements
1. Dihydroxyacetone phosphate + NADH => Glycerol 3-phosphate + NAD; catalysed by Glycerol-3-phosphate dehydrogenase [NAD(+)], cytoplasmic (GPD1)
2. Decanoyl-CoA + Glycerol 3-phosphate => Coenzyme A + LysoPA(10:0/0:0); catalysed by Glycerol-3-phosphate acyltransferase (GPAM), glycerol-3-phosphate acyltransferase
3. LysoPA(10:0/0:0) + Anteisoheptadecanoyl-CoA => Coenzyme A + PA(10:0/a-17:0); catalysed by 1-Acyl-sn-glycerol-3-phosphate acyltransferase epsilon

## Proteins
Glycerol-3-phosphate dehydrogenase [NAD(+)], cytoplasmic (GPD1, P21695); 1-Acyl-sn-glycerol-3-phosphate acyltransferase epsilon (AGPAT5, Q9NUQ2); Phosphatidate cytidylyltransferase 2 (CDS2, O95674); CDP-diacylglycerol--glycerol-3-phosphate 3-phosphatidyltransferase, mitochondrial (PGS1, Q32NB8); Phosphatidylglycerophosphatase and protein-tyrosine phosphatase 1 (PTPMT1, Q8WUK0); Cardiolipin synthase (CRLS1, Q9UJA2); Glycerol-3-phosphate acyltransferase

## Genes in the diagram
GPAM

## Metabolites
Anteisoheptadecanoyl-CoA; CDP-DG(20:0/20:0); Coenzyme A; Cytidine monophosphate; Cytidine triphosphate; Decanoyl-CoA; Dihydroxyacetone phosphate; Glycerol 3-phosphate; Hydrogen Ion; LysoPA(10:0/0:0); NAD; NADH; PA(10:0/a-17:0); PG(16:0/16:0); Phosphate; Pyrophosphate; Water

## References
PMID 16678169, PMID 21173190, PMID 22409430, PMID 18238778, PMID 16460752, PMID 24549054, PMID 7772607, PMID 14702039, PMID 17974005